# De Novo Triacylglycerol Biosynthesis TG(a-25:0/i-14:0/8:0) (PW148763)

Organism: Mus musculus
Category: Metabolic
Propagated by homology from PW040232

## Summary
A triglyceride (TG, triacylglycerol, TAG, or triacylglyceride) is an ester derived from glycerol and three fatty acids. Triglycerides are the main constituents of body fat in humans and other animals, as well as vegetable fat. They are also present in the blood to enable the bidirectional transference of adipose fat and blood glucose from the liver, and are a major component of human skin oils. (Wikipedia) De novo biosynthesis of triglycerides is also known as the phosphatidic acid pathway, and it is mainly associated with the liver and adipose tissue. All membrane-localized enzymes are coloured dark green in the image. First, dihydroxyacetone phosphate (or glycerone phosphate) from glycolysis is used by the cytosolic enzyme glycerol-3-phosphate dehydrogenase [NAD(+)] to synthesize sn-glycerol 3-phosphate. Second, the mitochondrial outer membrane enzyme glycerol-3-phosphate acyltransferase esterifies an acyl-group to the sn-1 position of sn-glycerol 3-phosphate to form 1-acyl-sn-glycerol 3-phosphate (lysophosphatidic acid or LPA). The next three steps are localized to the endoplasmic reticulum membrane. The enzyme 1-acyl-sn-glycerol-3-phosphate acyltransferase converts LPA into phosphatidic acid (1,2-diacyl-sn-glycerol 3-phosphate) by esterifying an acyl-group to the sn-2 position of the glycerol backbone. Next, magnesium-dependent phosphatidate phosphatase catalyzes the conversion of phosphatidic acid into diacylglycerol. Last, the enzyme diacylglycerol O-acyltransferase synthesizes triacylglycerol from diacylglycerol and a fatty acyl-CoA.

## Reactions among these elements
1. Dihydroxyacetone phosphate + NADH => Glycerol 3-phosphate + NAD; catalysed by Glycerol-3-phosphate dehydrogenase [NAD(+)], cytoplasmic (Gpd1)
2. Anteisopentacosanoyl-CoA + Glycerol 3-phosphate => Coenzyme A + LysoPA(a-25:0/0:0); catalysed by Glycerol-3-phosphate acyltransferase (Gpam)
3. LysoPA(a-25:0/0:0) + Isotetradecanoyl-CoA => Coenzyme A + PA(a-25:0/i-14:0); catalysed by 1-Acyl-sn-glycerol-3-phosphate acyltransferase (Agpat2)
4. PA(a-25:0/i-14:0) + Water => DG(a-25:0/i-14:0/0:0) + Phosphate; catalysed by Phosphatidate phosphatase (Lpin1)
5. DG(a-25:0/i-14:0/0:0) + Octanoyl-CoA => TG(a-25:0/i-14:0/8:0) + Coenzyme A; catalysed by Diacylglycerol O-acyltransferase

## Proteins
Glycerol-3-phosphate dehydrogenase [NAD(+)], cytoplasmic (Gpd1, P13707)

## Metabolites
Anteisopentacosanoyl-CoA; Coenzyme A; DG(a-25:0/i-14:0/0:0); Dihydroxyacetone phosphate; Glycerol 3-phosphate; Hydrogen Ion; Isotetradecanoyl-CoA; LysoPA(a-25:0/0:0); NAD; NADH; Octanoyl-CoA; PA(a-25:0/i-14:0); Phosphate; TG(a-25:0/i-14:0/8:0); Water